# Nucleotide metabolism - Corynebacterium mustelae
KEGG pathway cmv01232
Organism: Corynebacterium mustelae (Prokaryotes > Bacteria > Actinomycetota > Corynebacterium)
The steps and any description are KEGG's general ones. This genome's genes are matched to them by orthology.
Class: Pathway map

## Deoxyribonucleotide biosynthesis, ADP/GDP/CDP/UDP => dATP/dGTP/dCTP/dUTP (module M00053, complete in this genome)
1. ADP => dADP. dADP + Thioredoxin disulfide + H2O <=> Thioredoxin + ADP (R02017, EC 1.17.4.1). Catalysed by ribonucleoside-diphosphate reductase alpha chain: nrdE1 (CMUST_12580); ribonucleoside-diphosphate reductase beta chain: nrdF (CMUST_12570).
2. dADP <=> dATP. ATP + dADP <=> ADP + dATP (R01137, EC 2.7.4.6). Catalysed by nucleoside-diphosphate kinase: ndk (CMUST_12115).
3. New starting compound: GDP => dGDP. dGDP + Thioredoxin disulfide + H2O <=> GDP + Thioredoxin (R02019, EC 1.17.4.1). Catalysed by ribonucleoside-diphosphate reductase alpha chain: nrdE1; ribonucleoside-diphosphate reductase beta chain: nrdF.
4. dGDP <=> dGTP. ATP + dGDP <=> ADP + dGTP (R01857, EC 2.7.4.6). Catalysed by nucleoside-diphosphate kinase: ndk.
5. New starting compound: CDP => dCDP. dCDP + Thioredoxin disulfide + H2O <=> Thioredoxin + CDP (R02024, EC 1.17.4.1). Catalysed by ribonucleoside-diphosphate reductase alpha chain: nrdE1; ribonucleoside-diphosphate reductase beta chain: nrdF.
6. dCDP <=> dCTP. ATP + dCDP <=> ADP + dCTP (R02326, EC 2.7.4.6). Catalysed by nucleoside-diphosphate kinase: ndk.
7. New starting compound: UDP <=> dUDP. dUDP + Thioredoxin disulfide + H2O <=> Thioredoxin + UDP (R02018, EC 1.17.4.1). Catalysed by ribonucleoside-diphosphate reductase alpha chain: nrdE1; ribonucleoside-diphosphate reductase beta chain: nrdF.
8. dUDP <=> dUTP. ATP + dUDP <=> ADP + dUTP (R02331, EC 2.7.4.6). Catalysed by nucleoside-diphosphate kinase: ndk.

## Pyrimidine deoxyribonucleotide biosynthesis, UDP => dTTP (module M00938, complete in this genome)
1. UDP <=> dUDP. Reaction R02018 (nrdE1, nrdF), as in step 7 of module M00053.
2. dUDP <=> dUTP. Reaction R02331 (ndk), as in step 8 of module M00053.
3. dUTP => dUMP. dUTP + H2O <=> dUMP + Diphosphate (R02100, EC 3.6.1.23). Catalysed by dUTP diphosphatase: dut (CMUST_08915).
4. dUMP => dTMP. dUMP + 5,10-Methylenetetrahydrofolate <=> Dihydrofolate + dTMP (R02101, EC 2.1.1.45). Catalysed by thymidylate synthase: thyA (CMUST_04830). Alternatively: 5,10-Methylenetetrahydrofolate + dUMP + NADPH + H+ <=> Tetrahydrofolate + dTMP + NADP+ (R06613, EC 2.1.1.148). Catalysed by thymidylate synthase (FAD): thyX (CMUST_09235).
5. dTMP => dTDP. ATP + dTMP <=> ADP + dTDP (R02094, EC 2.7.4.9). Catalysed by dTMP kinase: tmk (CMUST_03860).
6. dTDP <=> dTTP. ATP + dTDP <=> ADP + dTTP (R02093, EC 2.7.4.6). Catalysed by nucleoside-diphosphate kinase: ndk.

## Guanine ribonucleotide biosynthesis, IMP => GDP,GTP (module M00050, complete in this genome)
1. IMP => Xanthosine 5'-phosphate. IMP + NAD+ + H2O <=> Xanthosine 5'-phosphate + NADH + H+ (R01130, EC 1.1.1.205). Catalysed by IMP dehydrogenase: guaB (CMUST_02840), CMUST_02850.
2. Xanthosine 5'-phosphate => GMP. ATP + Xanthosine 5'-phosphate + Ammonia <=> AMP + Diphosphate + GMP (R01230, EC 6.3.5.2). Catalysed by GMP synthase (glutamine-hydrolysing): guaA (CMUST_02905), CMUST_08290. Alternatively: ATP + Xanthosine 5'-phosphate + L-Glutamine + H2O <=> AMP + Diphosphate + GMP + L-Glutamate (R01231, EC 6.3.5.2). Catalysed by GMP synthase (glutamine-hydrolysing): guaA, CMUST_08290.
3. GMP <=> GDP. ATP + GMP <=> ADP + GDP (R00332, EC 2.7.4.8). Catalysed by guanylate kinase: gmk (CMUST_08510).
4. GDP <=> GTP. ATP + GDP <=> ADP + GTP (R00330, EC 2.7.4.6). Catalysed by nucleoside-diphosphate kinase: ndk.

## Adenine ribonucleotide biosynthesis, IMP => ADP,ATP (module M00049, complete in this genome)
1. IMP => N6-(1,2-Dicarboxyethyl)-AMP. GTP + IMP + L-Aspartate <=> GDP + Orthophosphate + N6-(1,2-Dicarboxyethyl)-AMP (R01135, EC 6.3.4.4). Catalysed by adenylosuccinate synthase: purA (CMUST_13595).
2. N6-(1,2-Dicarboxyethyl)-AMP => AMP. N6-(1,2-Dicarboxyethyl)-AMP <=> Fumarate + AMP (R01083, EC 4.3.2.2). Catalysed by adenylosuccinate lyase: purB (CMUST_13045).
3. AMP <=> ADP. ATP + AMP <=> 2 ADP (R00127, EC 2.7.4.3). Catalysed by adenylate kinase: adk (CMUST_02540).
4. ADP <=> ATP. ATP + NDP <=> ADP + Nucleoside triphosphate (R00331, EC 2.7.4.6). Catalysed by nucleoside-diphosphate kinase: ndk.

## Pyrimidine ribonucleotide biosynthesis, UMP => UDP/UTP,CDP/CTP (module M00052, partly present)
1. UMP <=> UDP. ATP + UMP <=> ADP + UDP (R00158, EC 2.7.4.22). Catalysed by uridylate kinase: pyrH (CMUST_09535).
2. UDP <=> UTP. ATP + UDP <=> ADP + UTP (R00156, EC 2.7.4.6). Catalysed by nucleoside-diphosphate kinase: ndk.
3. UTP => CTP. Reaction R00571 or R00573. No gene is listed for this step.
4. CTP <=> CDP. ATP + CDP <=> ADP + CTP (R00570, EC 2.7.4.6). Catalysed by nucleoside-diphosphate kinase: ndk.

## Further reactions
Adenosine => Inosine. Adenosine + H2O <=> Inosine + Ammonia (R01560, EC 3.5.4.4). Catalysed by purine-nucleoside/S-methyl-5'-thioadenosine phosphorylase / adenosine deaminase: CMUST_10800.
Inosine <=> Hypoxanthine. Inosine + Orthophosphate <=> Hypoxanthine + alpha-D-Ribose 1-phosphate (R01863, EC 2.4.2.1). Catalysed by purine-nucleoside/S-methyl-5'-thioadenosine phosphorylase / adenosine deaminase: CMUST_10800.
Guanosine <=> Guanine. Guanosine + Orthophosphate <=> Guanine + alpha-D-Ribose 1-phosphate (R02147, EC 2.4.2.1). Catalysed by purine-nucleoside/S-methyl-5'-thioadenosine phosphorylase / adenosine deaminase: CMUST_10800.
AMP => Adenine. AMP + H2O <=> Adenine + D-Ribose 5-phosphate (R00182, EC 3.2.2.4). Catalysed by AMP nucleosidase: amn (CMUST_00395).
Adenine <=> AMP. AMP + Diphosphate <=> Adenine + 5-Phospho-alpha-D-ribose 1-diphosphate (R00190, EC 2.4.2.7). Catalysed by adenine phosphoribosyltransferase: apt (CMUST_08725).
Hypoxanthine => IMP. IMP + Diphosphate <=> Hypoxanthine + 5-Phospho-alpha-D-ribose 1-diphosphate (R01132, EC 2.4.2.8). Catalysed by hypoxanthine phosphoribosyltransferase: hpt (CMUST_13405).
dGTP => Deoxyguanosine. dGTP + H2O <=> Deoxyguanosine + Triphosphate (R01856, EC 3.1.5.1). Catalysed by dGTPase: CMUST_11450.
Guanine => GMP. GMP + Diphosphate <=> Guanine + 5-Phospho-alpha-D-ribose 1-diphosphate (R01229, EC 2.4.2.8). Catalysed by hypoxanthine phosphoribosyltransferase: hpt.
dGMP <=> dGDP. ATP + dGMP <=> ADP + dGDP (R02090, EC 2.7.4.8). Catalysed by guanylate kinase: gmk.
Uracil => UMP. UMP + Diphosphate <=> Uracil + 5-Phospho-alpha-D-ribose 1-diphosphate (R00966, EC 2.4.2.9). Catalysed by uracil phosphoribosyltransferase: upp (CMUST_03330); pyrimidine operon attenuation protein / uracil phosphoribosyltransferase: pyrR (CMUST_08545).
CMP <=> CDP. ATP + CMP <=> ADP + CDP (R00512, EC 2.7.4.25). Catalysed by CMP/dCMP kinase: cmk (CMUST_07755).
Cytidine => Uridine. Cytidine + H2O <=> Uridine + Ammonia (R01878, EC 3.5.4.5). Catalysed by cytidine deaminase: CMUST_13335.
dUMP => dUDP. ATP + dUMP <=> ADP + dUDP (R02098, EC 2.7.4.9). Catalysed by dTMP kinase: tmk.
dCMP <=> dCDP. ATP + dCMP <=> ADP + dCDP (R01665, EC 2.7.4.25). Catalysed by CMP/dCMP kinase: cmk.
Deoxycytidine => Deoxyuridine. Deoxycytidine + H2O <=> Deoxyuridine + Ammonia (R02485, EC 3.5.4.5). Catalysed by cytidine deaminase: CMUST_13335.
dCTP => dUTP. dCTP + H2O <=> dUTP + Ammonia (R02325, EC 3.5.4.13). Catalysed by dCTP deaminase: dcd (CMUST_13930).
Thymidine <=> Thymine. Thymidine + Orthophosphate <=> Thymine + 2-Deoxy-D-ribose 1-phosphate (R01570, EC 2.4.2.4). Catalysed by thymidine phosphorylase: deoA (CMUST_13330).
dTTP => dTMP. dTTP + H2O <=> dTMP + Diphosphate (R11323, EC 3.6.1.-). Catalysed by nucleoside triphosphate pyrophosphatase: CMUST_03590.
Adenosine <=> Adenine. Adenosine + Orthophosphate <=> Adenine + alpha-D-Ribose 1-phosphate (R01561, EC 2.4.2.1). Catalysed by purine-nucleoside/S-methyl-5'-thioadenosine phosphorylase / adenosine deaminase: CMUST_10800.
Xanthine => Xanthosine 5'-phosphate. Xanthosine 5'-phosphate + Diphosphate <=> Xanthine + 5-Phospho-alpha-D-ribose 1-diphosphate (R02142, EC 2.4.2.8). Catalysed by hypoxanthine phosphoribosyltransferase: hpt.
ATP => dATP. ATP + Formate <=> dATP + CO2 + H2O (R11634, EC 1.1.98.6). Catalysed by ribonucleoside-triphosphate reductase (formate): nrdD (CMUST_02010).
GTP => dGTP. GTP + Formate <=> dGTP + CO2 + H2O (R11633, EC 1.1.98.6). Catalysed by ribonucleoside-triphosphate reductase (formate): nrdD.
UTP => UMP. UTP + H2O <=> UMP + Diphosphate (R00662, EC 3.6.1.-). Catalysed by nucleoside triphosphate pyrophosphatase: CMUST_03590.
UTP => dUTP. UTP + Formate <=> dUTP + CO2 + H2O (R11635, EC 1.1.98.6). Catalysed by ribonucleoside-triphosphate reductase (formate): nrdD.
CTP => CMP. CTP + H2O <=> CMP + Diphosphate (R00515, EC 3.6.1.-). Catalysed by nucleoside triphosphate pyrophosphatase: CMUST_03590.
CTP => dCTP. CTP + Formate <=> dCTP + CO2 + H2O (R11636, EC 1.1.98.6). Catalysed by ribonucleoside-triphosphate reductase (formate): nrdD.
XTP => Xanthosine 5'-phosphate. XTP + H2O <=> Xanthosine 5'-phosphate + Diphosphate (R02720, EC 3.6.1.66). Catalysed by XTP/dITP diphosphohydrolase: CMUST_12485.
dIDP <=> dITP. ATP + dIDP <=> ADP + dITP (R03530, EC 2.7.4.6). Catalysed by nucleoside-diphosphate kinase: ndk.
dITP => 2'-Deoxyinosine 5'-phosphate. dITP + H2O <=> 2'-Deoxyinosine 5'-phosphate + Diphosphate (R03531, EC 3.6.1.66). Catalysed by XTP/dITP diphosphohydrolase: CMUST_12485.
IDP <=> ITP. ATP + IDP <=> ADP + ITP (R00722, EC 2.7.4.6). Catalysed by nucleoside-diphosphate kinase: ndk.
dAMP <=> dADP. ATP + dAMP <=> ADP + dADP (R01547, EC 2.7.4.3). Catalysed by adenylate kinase: adk.

## Modules complete in this genome
Adenine ribonucleotide biosynthesis, IMP => ADP,ATP (M00049)
Guanine ribonucleotide biosynthesis, IMP => GDP,GTP (M00050)
Deoxyribonucleotide biosynthesis, ADP/GDP/CDP/UDP => dATP/dGTP/dCTP/dUTP (M00053)
Pyrimidine deoxyribonucleotide biosynthesis, UDP => dTTP (M00938)
